Reactions with no subsystem in Youngiibacter fragilis (part 1 of 3)
Subsystem of Youngiibacter_fragilis_232_101_SEED_model (sandialabs/RetSynth), a genome-scale metabolic model of Youngiibacter fragilis. It holds 361 reactions and 276 genes.

- H2O + 2-Acyl-sn-glycero-3-phosphoglycerol octadec-11-enoyl <-> octadecenoate + H+ + Glycerophosphoglycerol in the cytosol_0. Lysophospholipase L2 (2-acylglycerophosphoglycerol, n-C18:1) (EC 3.1.1.5), encoded by kb|g.216537.CDS.3224 or kb|g.216537.CDS.262.
- 1-Acyl-sn-glycero-3-phosphoglycerol hexadec-9-enoyl + H2O <-> H+ + hexadecenoate + Glycerophosphoglycerol in the cytosol_0. Lysophospholipase L1 (2-acylglycerophosphoglycerol, n-C16:1) (periplasm) (EC 3.1.1.5), encoded by kb|g.216537.CDS.3224 or kb|g.216537.CDS.262.
- 1-Acyl-sn-glycero-3-phosphoglycerol octadec-11-enoyl + H2O <-> octadecenoate + H+ + Glycerophosphoglycerol in the cytosol_0. Lysophospholipase L1 (2-acylglycerophosphoglycerol, n-C18:1) (periplasm) (EC 3.1.1.5), encoded by kb|g.216537.CDS.3224 or kb|g.216537.CDS.262.
- H2O + 1-Acyl-sn-glycero-3-phosphoglycerol tetradec-7-enoyl <-> H+ + tetradecenoate + Glycerophosphoglycerol in the cytosol_0. Lysophospholipase L1 (2-acylglycerophosphoglycerol, n-C14:1) (periplasm) (EC 3.1.1.5), encoded by kb|g.216537.CDS.3224 or kb|g.216537.CDS.262.
- H2O + Glycerophosphoglycerol -> Glycerol-3-phosphate + Glycerol in the cytosol_0. Glycerophosphodiester phosphodiesterase (Glycerophosphoglycerol) (EC 3.1.4.46), encoded by kb|g.216537.CDS.2706.
- H2O + 1-hexadec-9-enoyl-sn-glycerol 3-phosphate <-> H+ + hexadecenoate + Glycerol-3-phosphate in the cytosol_0. Lysophospholipase L1 (2-acylglycerophosphotidate, n-C16:1) (periplasm) (EC 3.1.1.5), encoded by kb|g.216537.CDS.3224 or kb|g.216537.CDS.262.
- 2-octadec-11-enoyl-sn-glycerol 3-phosphate + H2O <-> octadecenoate + H+ + Glycerol-3-phosphate in the cytosol_0. Lysophospholipase L2 (2-acylglycerophosphotidate, n-C18:1) (EC 3.1.1.5), encoded by kb|g.216537.CDS.3224 or kb|g.216537.CDS.262.
- CDP-1,2-diisoheptadecanoylglycerol + Glycerol-3-phosphate <-> Diisoheptadecanoylphosphatidylglycerophosphate + CMP in the cytosol_0. isoheptadecanoyl-CDPdiacylglycerol:sn-glycerol-3-phosphate 3-phosphatidyltransferase (EC 2.7.8.5), encoded by kb|g.216537.CDS.702 or kb|g.216537.CDS.1149.
- H2O + Diisoheptadecanoylphosphatidylglycerophosphate -> H+ + Phosphate + Diisoheptadecanoylphosphatidylglycerol in the cytosol_0. isoheptadecanoyl-Phosphatidylglycerophosphate phosphohydrolase (EC 3.1.3.27), encoded by unknown gene.
- 2 Diisoheptadecanoylphosphatidylglycerol <-> Isoheptadecanoylcardiolipin (B. subtilis) + Glycerol in the cytosol_0. isoheptadecanoyl-cardiolipin synthase, encoded by kb|g.216537.CDS.3468.
- 2 Diisopentadecanoylphosphatidylglycerol <-> Isopentadecanoylcardiolipin (B. subtilis) + Glycerol in the cytosol_0. isopentadecanoyl-cardiolipin synthase, encoded by kb|g.216537.CDS.3468.
- 2 Phosphatidylglycerol dihexadecanoyl <-> Palmitoylcardiolipin (B. subtilis) + Glycerol in the cytosol_0. palmitoyl-cardiolipin synthase, encoded by kb|g.216537.CDS.3468.
- 2 Dianteisoheptadecanoylphosphatidylglycerol <-> Anteisoheptadecanoylcardiolipin (B. subtilis) + Glycerol in the cytosol_0. anteisoheptadecanoyl-cardiolipin synthase, encoded by kb|g.216537.CDS.3468.
- 2 Dianteisopentadecanoylphosphatidylglycerol <-> Anteisopentadecanoylcardiolipin (B. subtilis) + Glycerol in the cytosol_0. anteisopentadecanoyl-cardiolipin synthase, encoded by kb|g.216537.CDS.3468.
- 2 Phosphatidylglycerol ditetradecanoyl <-> Myristoylcardiolipin (B. subtilis) + Glycerol in the cytosol_0. myristoyl-cardiolipin synthase, encoded by kb|g.216537.CDS.3468.
- 2 Diisohexadecanoylphosphatidylglycerol <-> Isohexadecanoylcardiolipin (B. subtilis) + Glycerol in the cytosol_0. isohexadecanoyl-cardiolipin synthase, encoded by kb|g.216537.CDS.3468.
- 2 Diisotetradecanoylphosphatidylglycerol <-> Isotetradecanoylcardiolipin (B. subtilis) + Glycerol in the cytosol_0. isotetradecanoyl-cardiolipin synthase, encoded by kb|g.216537.CDS.3468.
- 2 Phosphatidylglycerol dioctadecanoyl <-> Stearoylcardiolipin (B. subtilis) + Glycerol in the cytosol_0. stearoyl-cardiolipin synthase, encoded by kb|g.216537.CDS.3468.
- 0.00180606 Stearoyllipoteichoic acid (n=24), linked, glucose substituted + 0.00858713 Dianteisoheptadecanoylphosphatidylglycerol + 0.00793966 FAD + 0.00793966 2-Demethylmenaquinone 8 + 0.270429 L-Isoleucine + 0.409331 Glycine + 0.00858713 Diisoheptadecanoylphosphatidylethanolamine + 0.00793966 NADP + 0.267561 L-Alanine + Protein biosynthesis + 0.056954 L-Cysteine + 0.00858713 Diisoheptadecanoylphosphatidylglycerol + 0.00793966 Zn2+ + 37.16 H2O + 0.00180606 Anteisoheptadecanoyllipoteichoic acid (n=24), linked, unsubstituted + 0.113498 L-Methionine + 0.176189 L-Phenylalanine + 0.012514 dGTP + 0.00180606 Peptidoglycan polymer (n subunits) + 0.11104 L-Tyrosine + 0.00793966 CoA + 0.00858713 Dianteisoheptadecanoylphosphatidylethanolamine + 0.00793966 Siroheme + 0.0424026 GTP + 0.00793966 Cl- + 0.00793966 5-Methyltetrahydrofolate + 0.161028 L-Proline + 0.0282247 UTP + 0.00793966 Tetrahydrofolate + 0.00793966 Cu2+ + 0.307716 L-Valine + 0.00858713 Stearoylcardiolipin (B. subtilis) + 0.00180606 Isoheptadecanoyllipoteichoic acid (n=24), linked, glucose substituted + 0.00793966 10-Formyltetrahydrofolate + 0.00180606 glycerol teichoic acid (n=45), linked, glucose substituted + 0.00180606 Isoheptadecanoyllipoteichoic acid (n=24), linked, D-alanine substituted + 0.34746 L-Leucine + 0.00793966 Spermidine + 0.00793966 Mn2+ + 0.00180606 Anteisoheptadecanoyllipoteichoic acid (n=24), linked, glucose substituted + 0.00793966 Mg + 0.148326 L-Aspartate + 0.186842 L-Threonine + 0.323695 L-Lysine + 0.00793966 Putrescine + 0.00793966 Sulfate + 0.00858713 Phosphatidylglycerol dioctadecanoyl + 0.00858713 Isoheptadecanoylcardiolipin (B. subtilis) + 0.0819482 L-Histidine + 0.0544956 L-Tryptophan + RNA transcription + 0.00793966 TPP + 0.148326 L-Asparagine + 0.00180606 Bactoprenyl diphosphate + 0.216753 L-Serine + 0.261005 L-Glutamine + DNA replication + 0.00180606 Anteisoheptadecanoyllipoteichoic acid (n=24), linked, D-alanine substituted + 0.00180606 Stearoyllipoteichoic acid (n=24), linked, D-alanine substituted + 0.00793966 Riboflavin + 0.00180606 Isoheptadecanoyllipoteichoic acid (n=24), linked, N-acetyl-D-glucosamine + 0.00793966 Ca2+ + 0.012514 dCTP + 0.00793966 Fe2+ + 0.00180606 Stearoyllipoteichoic acid (n=24), linked, N-acetyl-D-glucosamine + 0.00858713 Anteisoheptadecanoylcardiolipin (B. subtilis) + 0.00793966 GSH + 0.00180606 Stearoyllipoteichoic acid (n=24), linked, unsubstituted + 0.00793966 Pyridoxal phosphate + 0.00793966 NAD + 0.00180606 tcam + 0.00793966 Calomide + 0.00793966 Menaquinone 8 + 0.0143603 TTP + 0.00793966 Co2+ + 0.00793966 K+ + 0.0143603 dATP + 0.00793966 Ubiquinone-8 + 0.00180606 glycerol teichoic acid (n=45), linked, D-ala substituted + 41.2914 ATP + 0.00793966 fe3 + 0.00793966 ACP + 0.00793966 S-Adenosyl-L-methionine + 0.0261242 CTP + 0.00180606 Anteisoheptadecanoyllipoteichoic acid (n=24), linked, N-acetyl-D-glucosamine + 0.00858713 phosphatidylethanolamine dioctadecanoyl + 0.193398 L-Arginine + 0.00180606 glycerol teichoic acid (n=45), linked, unsubstituted + 0.00793966 Heme + 0.00180606 Isoheptadecanoyllipoteichoic acid (n=24), linked, unsubstituted + 0.261005 L-Glutamate -> 41.257 ADP + 0.00722423 Peptidoglycan polymer (n-1 subunits) + 0.00793966 Dimethylbenzimidazole + 41.257 H+ + 0.00793966 Cobinamide + 0.00793966 apo-ACP + Biomass + 0.184895 PPi + 41.2491 Phosphate in the cytosol_0. GramPositiveBiomass auto biomass, no gene assigned.
- Peptidoglycan polymer (n-1 subunits) + Undecaprenyl-diphospho-N-acetylmuramoyl--N-acetylglucosamine-L-ala-D-glu-meso-2-6-diaminopimeloyl-D-ala-D-ala <-> Bactoprenyl diphosphate + Peptidoglycan polymer (n subunits) in the cytosol_0. Peptidoglycan subunit synthesis, encoded by kb|g.216537.CDS.2848.
- Peptidoglycan polymer (n-1 subunits) + Prenol-45n teichoic acid-glucose substituted <-> glycerol teichoic acid (n=45), linked, glucose substituted + Undecaprenylphosphate in the cytosol_0. Teichoic acid (glucose substituted) export (EC 3.6.3.40), encoded by (kb|g.216537.CDS.1233 or kb|g.216537.CDS.1455) and unknown gene.
- Peptidoglycan polymer (n-1 subunits) + Prenol-45n teichoic acid <-> glycerol teichoic acid (n=45), linked, unsubstituted + Undecaprenylphosphate in the cytosol_0. Teichoic acid (unsubstituted) export (EC 3.6.3.40), encoded by (kb|g.216537.CDS.1233 or kb|g.216537.CDS.1455) and unknown gene.
- Peptidoglycan polymer (n-1 subunits) + Prenol-45n teichoic acid-alanine substituted <-> glycerol teichoic acid (n=45), linked, D-ala substituted + Undecaprenylphosphate in the cytosol_0. Teichoic acid (D-alanine substituted) export (EC 3.6.3.40), encoded by (kb|g.216537.CDS.1233 or kb|g.216537.CDS.1455) and unknown gene.
- fa12coa + Glycerol-3-phosphate -> 1-anteisoheptadecanoyl-sn-glycerol 3-phosphate + CoA in the cytosol_0. anteisoheptadecanoyl-glycerol-3-phosphate O-acyltransferase (EC 2.3.1.15), encoded by kb|g.216537.CDS.2191 and kb|g.216537.CDS.602.
- 1-anteisoheptadecanoyl-sn-glycerol 3-phosphate + fa12coa -> 1,2-dianteisoheptadecanoyl-sn-glycerol 3-phosphate + CoA in the cytosol_0. anteisoheptadecanoyl-1-acylglycerol-3-phosphate O-acyltransferase (EC 2.3.1.51), encoded by kb|g.216537.CDS.596 or kb|g.216537.CDS.2315 or kb|g.216537.CDS.3239.
- 1,2-dianteisoheptadecanoyl-sn-glycerol 3-phosphate + CTP <-> CDP-1,2-dianteisoheptadecanoylglycerol + PPi in the cytosol_0. anteisoheptadecanoyl-phosphatidate cytidylyltransferase (EC 2.7.7.41), encoded by kb|g.216537.CDS.587.
- CDP-1,2-dianteisoheptadecanoylglycerol + L-Serine -> Dianteisoheptadecanoylphosphatidylserine + H+ + CMP in the cytosol_0. anteisoheptadecanoyl-CDPdiacylglycerol-serine O-phosphatidyltransferase (EC 2.7.8.8), encoded by kb|g.216537.CDS.2962.
- Dianteisoheptadecanoylphosphatidylserine + 2 H+ <-> Dianteisoheptadecanoylphosphatidylethanolamine + CO2 in the cytosol_0. anteisoheptadecanoyl-phosphatidylserine decarboxylase (EC 4.1.1.65), encoded by kb|g.216537.CDS.579.
- CDP-1,2-dianteisoheptadecanoylglycerol + Glycerol-3-phosphate <-> Dianteisoheptadecanoylphosphatidylglycerophosphate + CMP in the cytosol_0. anteisoheptadecanoyl-CDPdiacylglycerol:sn-glycerol-3-phosphate 3-phosphatidyltransferase (EC 2.7.8.5), encoded by kb|g.216537.CDS.702 or kb|g.216537.CDS.1149.
- Dianteisoheptadecanoylphosphatidylglycerophosphate + H2O -> Dianteisoheptadecanoylphosphatidylglycerol + H+ + Phosphate in the cytosol_0. anteisoheptadecanoyl-Phosphatidylglycerophosphate phosphohydrolase (EC 3.1.3.27), encoded by unknown gene.
- 1,2-Dianteisoheptadecanoyl-sn-glycerol + ATP <-> 1,2-dianteisoheptadecanoyl-sn-glycerol 3-phosphate + ADP in the cytosol_0. anteisoheptadecanoyl-Diacylglycerol kinase (EC 2.7.1.107), encoded by kb|g.216537.CDS.2008.
- 2-octadecanoyl-sn-glycerol 3-phosphate + H2O <-> ocdca + H+ + Glycerol-3-phosphate in the cytosol_0. Lysophospholipase L2 (2-acylglycerophosphotidate, n-C18:0) (EC 3.1.1.5), encoded by kb|g.216537.CDS.3224 or kb|g.216537.CDS.262.
- Myristoyl-CoA + Glycerol-3-phosphate -> 1-tetradecanoyl-sn-glycerol 3-phosphate + CoA in the cytosol_0. myristoyl-glycerol-3-phosphate O-acyltransferase (EC 2.3.1.15), encoded by kb|g.216537.CDS.2191 and kb|g.216537.CDS.602.
- 1-tetradecanoyl-sn-glycerol 3-phosphate + Myristoyl-CoA -> 1,2-ditetradecanoyl-sn-glycerol 3-phosphate + CoA in the cytosol_0. myristoyl-1-acylglycerol-3-phosphate O-acyltransferase (EC 2.3.1.51), encoded by kb|g.216537.CDS.596 or kb|g.216537.CDS.2315 or kb|g.216537.CDS.3239.
- ATP + 1,2-Diacyl-sn-glycerol ditetradecanoyl <-> 1,2-ditetradecanoyl-sn-glycerol 3-phosphate + ADP in the cytosol_0. diacylglycerol kinase (n-C14:0) (EC 2.7.1.107), encoded by kb|g.216537.CDS.2008.
- 1,2-ditetradecanoyl-sn-glycerol 3-phosphate + CTP <-> CDP-1,2-ditetradecanoylglycerol + PPi in the cytosol_0. CDP-diacylglycerol synthetase (n-C14:0) (EC 2.7.7.41), encoded by kb|g.216537.CDS.587.
- CDP-1,2-ditetradecanoylglycerol + L-Serine -> phosphatidylserine ditetradecanoyl + H+ + CMP in the cytosol_0. Phosphatidylserine syntase (n-C14:0) (EC 2.7.8.8), encoded by kb|g.216537.CDS.2962.
- phosphatidylserine ditetradecanoyl + 2 H+ <-> CO2 + phosphatidylethanolamine ditetradecanoyl in the cytosol_0. Phosphatidylserine decarboxylase (n-C14:0) (EC 4.1.1.65), encoded by kb|g.216537.CDS.579.
- CDP-1,2-ditetradecanoylglycerol + Glycerol-3-phosphate <-> Phosphatidylglycerophosphate ditetradecanoyl + CMP in the cytosol_0. Phosphatidylglycerol synthase (n-C14:0) (EC 2.7.8.5), encoded by kb|g.216537.CDS.702 or kb|g.216537.CDS.1149.
- 1-tetradecanoyl-sn-glycerol 3-phosphate + H2O <-> H+ + Glycerol-3-phosphate + Myristic acid in the cytosol_0. Lysophospholipase L1 (2-acylglycerophosphotidate, n-C14:0) (periplasm) (EC 3.1.1.5), encoded by kb|g.216537.CDS.3224 or kb|g.216537.CDS.262.
- Glycerol-3-phosphate + Palmitoyl-ACP -> ACP + 1-hexadecanoyl-sn-glycerol 3-phosphate in the cytosol_0. glycerol-3-phosphate acyltransferase (C16:0) (EC 2.3.1.15), encoded by kb|g.216537.CDS.2191 and kb|g.216537.CDS.602.
- ACP + Isobutyryl-CoA <-> CoA + isobutyryl-ACP in the cytosol_0. 2-methylpropionyl-CoA:[acyl-carrier-protein] transferase (EC 2.3.1.0), encoded by kb|g.216537.CDS.2265.
- H+ + Malonyl-acyl-carrierprotein- + isobutyryl-ACP -> ACP + CO2 + 4-methyl-3-oxo-pentanoyl-ACP in the cytosol_0. 2-methylpropionyl-ACP:malonyl-[acyl-carrier-protein] C-acyltransferase (decarboxylating) (EC 2.3.1.0), encoded by (kb|g.216537.CDS.2341 or kb|g.216537.CDS.1451 or kb|g.216537.CDS.2576) and kb|g.216537.CDS.2125.
- 13-methyl-tetra-decanoyl-ACP + CoA <-> ACP + fa3coa in the cytosol_0. 13-methyl-tetra-decanoyl-ACP:[acyl-carrier-protein] transferase (EC 2.3.1.0), encoded by kb|g.216537.CDS.2265.
- 1-isopentadecanoyl-sn-glycerol 3-phosphate + fa3coa -> 1,2-diisopentadecanoyl-sn-glycerol 3-phosphate + CoA in the cytosol_0. isopentadecanoyl-1-acylglycerol-3-phosphate O-acyltransferase (EC 2.3.1.51), encoded by kb|g.216537.CDS.596 or kb|g.216537.CDS.2315 or kb|g.216537.CDS.3239.
- ATP + 1,2-Diisopentadecanoyl-sn-glycerol <-> 1,2-diisopentadecanoyl-sn-glycerol 3-phosphate + ADP in the cytosol_0. isopentadecanoyl-Diacylglycerol kinase (EC 2.7.1.107), encoded by kb|g.216537.CDS.2008.
- 1,2-diisopentadecanoyl-sn-glycerol 3-phosphate + CTP <-> PPi + CDP-1,2-diisopentadecanoylglycerol in the cytosol_0. isopentadecanoyl-phosphatidate cytidylyltransferase (EC 2.7.7.41), encoded by kb|g.216537.CDS.587.
- L-Serine + CDP-1,2-diisopentadecanoylglycerol -> H+ + Diisopentadecanoylphosphatidylserine + CMP in the cytosol_0. isopentadecanoyl-CDPdiacylglycerol-serine O-phosphatidyltransferase (EC 2.7.8.8), encoded by kb|g.216537.CDS.2962.
- 2 H+ + Diisopentadecanoylphosphatidylserine <-> Diisopentadecanoylphosphatidylethanolamine + CO2 in the cytosol_0. isopentadecanoyl-phosphatidylserine decarboxylase (EC 4.1.1.65), encoded by kb|g.216537.CDS.579.
- Glycerol-3-phosphate + CDP-1,2-diisopentadecanoylglycerol <-> Diisopentadecanoylphosphatidylglycerophosphate + CMP in the cytosol_0. isopentadecanoyl-CDPdiacylglycerol:sn-glycerol-3-phosphate 3-phosphatidyltransferase (EC 2.7.8.5), encoded by kb|g.216537.CDS.702 or kb|g.216537.CDS.1149.
- Glycerol-3-phosphate + fa3coa -> 1-isopentadecanoyl-sn-glycerol 3-phosphate + CoA in the cytosol_0. isopentadecanoyl-glycerol-3-phosphate O-acyltransferase (EC 2.3.1.15), encoded by kb|g.216537.CDS.2191 and kb|g.216537.CDS.602.
- 14-methyl-hexa-decanoyl-ACP + CoA <-> fa12coa + ACP in the cytosol_0. 14-methyl-hexa-decanoyl-ACP:[acyl-carrier-protein] transferase (EC 2.3.1.0), encoded by kb|g.216537.CDS.2265.
- Octodecanoyl-ACP + CoA <-> ACP + strcoa in the cytosol_0. stearyl-ACP:[acyl-carrier-protein] transferase (EC 2.3.1.3), encoded by kb|g.216537.CDS.2265.
- 1-octadecanoyl-sn-glycerol 3-phosphate + strcoa -> 1,2-dioctadecanoyl-sn-glycerol 3-phosphate + CoA in the cytosol_0. stearoyl-1-acylglycerol-3-phosphate O-acyltransferase (EC 2.3.1.51), encoded by kb|g.216537.CDS.596 or kb|g.216537.CDS.2315 or kb|g.216537.CDS.3239.
- 1,2-dioctadecanoyl-sn-glycerol 3-phosphate + CTP <-> CDP-1,2-dioctadecanoylglycerol + PPi in the cytosol_0. CDP-diacylglycerol synthetase (n-C18:0) (EC 2.7.7.41), encoded by kb|g.216537.CDS.587.
- CDP-1,2-dioctadecanoylglycerol + L-Serine -> H+ + phosphatidylserine dioctadecanoyl + CMP in the cytosol_0. Phosphatidylserine syntase (n-C18:0) (EC 2.7.8.8), encoded by kb|g.216537.CDS.2962.
- 2 H+ + phosphatidylserine dioctadecanoyl <-> phosphatidylethanolamine dioctadecanoyl + CO2 in the cytosol_0. Phosphatidylserine decarboxylase (n-C18:0) (EC 4.1.1.65), encoded by kb|g.216537.CDS.579.
- CDP-1,2-dioctadecanoylglycerol + Glycerol-3-phosphate <-> Phosphatidylglycerophosphate dioctadecanoyl + CMP in the cytosol_0. Phosphatidylglycerol synthase (n-C18:0) (EC 2.7.8.5), encoded by kb|g.216537.CDS.702 or kb|g.216537.CDS.1149.
- H2O + Phosphatidylglycerophosphate dioctadecanoyl -> H+ + Phosphate + Phosphatidylglycerol dioctadecanoyl in the cytosol_0. phosphatidylglycerol phosphate phosphatase (n-C18:0) (EC 3.1.3.27), encoded by unknown gene.
- ATP + 1,2-Diacyl-sn-glycerol dioctadecanoyl <-> 1,2-dioctadecanoyl-sn-glycerol 3-phosphate + ADP in the cytosol_0. diacylglycerol kinase (n-C18:0) (EC 2.7.1.107), encoded by kb|g.216537.CDS.2008.
- ACP + Isovaleryl-CoA <-> isovaleryl-ACP + CoA in the cytosol_0. 3-methylbutanoyl-CoA:[acyl-carrier-protein] transferase (EC 2.3.1.0), encoded by kb|g.216537.CDS.2265.
- H+ + isovaleryl-ACP + Malonyl-acyl-carrierprotein- -> 5-methyl-3-oxo-hexanoyl-ACP + ACP + CO2 in the cytosol_0. 3-methylbutanoyl-ACP:malonyl-[acyl-carrier-protein] C-acyltransferase (decarboxylating) (EC 2.3.1.0), encoded by (kb|g.216537.CDS.2341 or kb|g.216537.CDS.1451 or kb|g.216537.CDS.2576) and kb|g.216537.CDS.2125.
- 14-methyl-pentadecanoyl-ACP + CoA <-> ACP + fa6coa in the cytosol_0. 14-methyl-pentadecanoyl-ACP:[acyl-carrier-protein] transferase (EC 2.3.1.0), encoded by kb|g.216537.CDS.2265.
- 1-isohexadecanoyl-sn-glycerol 3-phosphate + fa6coa -> 1,2-diisohexadecanoyl-sn-glycerol 3-phosphate + CoA in the cytosol_0. isohexadecanoyl-1-acylglycerol-3-phosphate O-acyltransferase (EC 2.3.1.51), encoded by kb|g.216537.CDS.596 or kb|g.216537.CDS.2315 or kb|g.216537.CDS.3239.
- 1,2-diisohexadecanoyl-sn-glycerol 3-phosphate + CTP <-> CDP-1,2-diisohexadecanoylglycerol + PPi in the cytosol_0. isohexadecanoyl-phosphatidate cytidylyltransferase (EC 2.7.7.41), encoded by kb|g.216537.CDS.587.
- CDP-1,2-diisohexadecanoylglycerol + Glycerol-3-phosphate <-> Diisohexadecanoylphosphatidylglycerophosphate + CMP in the cytosol_0. isohexadecanoyl-CDPdiacylglycerol:sn-glycerol-3-phosphate 3-phosphatidyltransferase (EC 2.7.8.5), encoded by kb|g.216537.CDS.702 or kb|g.216537.CDS.1149.
- CDP-1,2-diisohexadecanoylglycerol + L-Serine -> H+ + Diisohexadecanoylphosphatidylserine + CMP in the cytosol_0. isohexadecanoyl-CDPdiacylglycerol-serine O-phosphatidyltransferase (EC 2.7.8.8), encoded by kb|g.216537.CDS.2962.
- 2 H+ + Diisohexadecanoylphosphatidylserine <-> Diisohexadecanoylphosphatidylethanolamine + CO2 in the cytosol_0. isohexadecanoyl-phosphatidylserine decarboxylase (EC 4.1.1.65), encoded by kb|g.216537.CDS.579.
- ATP + 1,2-Diisohexadecanoyl-sn-glycerol <-> 1,2-diisohexadecanoyl-sn-glycerol 3-phosphate + ADP in the cytosol_0. isohexadecanoyl-Diacylglycerol kinase (EC 2.7.1.107), encoded by kb|g.216537.CDS.2008.
- Glycerol-3-phosphate + fa6coa -> 1-isohexadecanoyl-sn-glycerol 3-phosphate + CoA in the cytosol_0. isohexadecanoyl-glycerol-3-phosphate O-acyltransferase (EC 2.3.1.15), encoded by kb|g.216537.CDS.2191 and kb|g.216537.CDS.602.
- 12-methyl-tridecanoyl-ACP + CoA <-> ACP + fa1coa in the cytosol_0. 12-methyl-tridecanoyl-ACP:[acyl-carrier-protein] transferase (EC 2.3.1.0), encoded by kb|g.216537.CDS.2265.
- Glycerol-3-phosphate + fa1coa -> 1-isotetradecanoyl-sn-glycerol 3-phosphate + CoA in the cytosol_0. isotetradecanoyl-glycerol-3-phosphate O-acyltransferase (EC 2.3.1.15), encoded by kb|g.216537.CDS.2191 and kb|g.216537.CDS.602.
- 1-isotetradecanoyl-sn-glycerol 3-phosphate + fa1coa -> CoA + 1,2-diisotetradecanoyl-sn-glycerol 3-phosphate in the cytosol_0. isotetradecanoyl-1-acylglycerol-3-phosphate O-acyltransferase (EC 2.3.1.51), encoded by kb|g.216537.CDS.596 or kb|g.216537.CDS.2315 or kb|g.216537.CDS.3239.
- ATP + 1,2-Diisotetradecanoyl-sn-glycerol <-> 1,2-diisotetradecanoyl-sn-glycerol 3-phosphate + ADP in the cytosol_0. isotetradecanoyl-Diacylglycerol kinase (EC 2.7.1.107), encoded by kb|g.216537.CDS.2008.
- 1,2-diisotetradecanoyl-sn-glycerol 3-phosphate + CTP <-> CDP-1,2-diisotetradecanoylglycerol + PPi in the cytosol_0. isotetradecanoyl-phosphatidate cytidylyltransferase (EC 2.7.7.41), encoded by kb|g.216537.CDS.587.
- Glycerol-3-phosphate + CDP-1,2-diisotetradecanoylglycerol <-> Diisotetradecanoylphosphatidylglycerophosphate + CMP in the cytosol_0. isotetradecanoyl-CDPdiacylglycerol:sn-glycerol-3-phosphate 3-phosphatidyltransferase (EC 2.7.8.5), encoded by kb|g.216537.CDS.702 or kb|g.216537.CDS.1149.
- CDP-1,2-diisotetradecanoylglycerol + L-Serine -> H+ + Diisotetradecanoylphosphatidylserine + CMP in the cytosol_0. isotetradecanoyl-CDPdiacylglycerol-serine O-phosphatidyltransferase (EC 2.7.8.8), encoded by kb|g.216537.CDS.2962.
- 2 H+ + Diisotetradecanoylphosphatidylserine <-> CO2 + Diisotetradecanoylphosphatidylethanolamine in the cytosol_0. isotetradecanoyl-phosphatidylserine decarboxylase (EC 4.1.1.65), encoded by kb|g.216537.CDS.579.
- 12-methyl-tetra-decanoyl-ACP + CoA <-> ACP + fa4coa in the cytosol_0. 12-methyl-tetra-decanoyl-ACP:[acyl-carrier-protein] transferase (EC 2.3.1.0), encoded by kb|g.216537.CDS.2265.
- Glycerol-3-phosphate + fa4coa -> CoA + 1-anteisopentadecanoyl-sn-glycerol 3-phosphate in the cytosol_0. anteisopentadecanoyl-glycerol-3-phosphate O-acyltransferase (EC 2.3.1.15), encoded by kb|g.216537.CDS.2191 and kb|g.216537.CDS.602.
- fa4coa + 1-anteisopentadecanoyl-sn-glycerol 3-phosphate -> 1,2-dianteisopentadecanoyl-sn-glycerol 3-phosphate + CoA in the cytosol_0. anteisopentadecanoyl-1-acylglycerol-3-phosphate O-acyltransferase (EC 2.3.1.51), encoded by kb|g.216537.CDS.596 or kb|g.216537.CDS.2315 or kb|g.216537.CDS.3239.
- ATP + 1,2-Dianteisopentadecanoyl-sn-glycerol <-> 1,2-dianteisopentadecanoyl-sn-glycerol 3-phosphate + ADP in the cytosol_0. anteisopentadecanoyl-Diacylglycerol kinase (EC 2.7.1.107), encoded by kb|g.216537.CDS.2008.
- 1,2-dianteisopentadecanoyl-sn-glycerol 3-phosphate + CTP <-> PPi + CDP-1,2-dianteisopentadecanoylglycerol in the cytosol_0. anteisopentadecanoyl-phosphatidate cytidylyltransferase (EC 2.7.7.41), encoded by kb|g.216537.CDS.587.
- L-Serine + CDP-1,2-dianteisopentadecanoylglycerol -> H+ + Dianteisopentadecanoylphosphatidylserine + CMP in the cytosol_0. anteisopentadecanoyl-CDPdiacylglycerol-serine O-phosphatidyltransferase (EC 2.7.8.8), encoded by kb|g.216537.CDS.2962.
- 2 H+ + Dianteisopentadecanoylphosphatidylserine <-> Dianteisopentadecanoylphosphatidylethanolamine + CO2 in the cytosol_0. anteisopentadecanoyl-phosphatidylserine decarboxylase (EC 4.1.1.65), encoded by kb|g.216537.CDS.579.
- Glycerol-3-phosphate + CDP-1,2-dianteisopentadecanoylglycerol <-> Dianteisopentadecanoylphosphatidylglycerophosphate + CMP in the cytosol_0. anteisopentadecanoyl-CDPdiacylglycerol:sn-glycerol-3-phosphate 3-phosphatidyltransferase (EC 2.7.8.5), encoded by kb|g.216537.CDS.702 or kb|g.216537.CDS.1149.
- ACP + 2-Methylbutyryl-CoA <-> 2-methylbutyryl-ACP + CoA in the cytosol_0. 2-methylbutanoyl-CoA:[acyl-carrier-protein] transferase (EC 2.3.1.0), encoded by kb|g.216537.CDS.2265.
- H+ + 2-methylbutyryl-ACP + Malonyl-acyl-carrierprotein- -> 4-methyl-3-oxo-hexanoyl-ACP + ACP + CO2 in the cytosol_0. 4-methyl-3-oxo-hexanoyl-ACP:malonyl-[acyl-carrier-protein] C-acyltransferase (decarboxylating) (EC 2.3.1.0), encoded by (kb|g.216537.CDS.2341 or kb|g.216537.CDS.1451 or kb|g.216537.CDS.2576) and kb|g.216537.CDS.2125.
- CoA + Myristoyl-ACP <-> ACP + Myristoyl-CoA in the cytosol_0. tetradecanoyl-ACP:[acyl-carrier-protein] transferase (EC 2.3.1.1), encoded by kb|g.216537.CDS.2265.
- 15-methyl-hexa-decanoyl-ACP + CoA <-> ACP + fa11coa in the cytosol_0. 15-methyl-hexa-decanoyl-ACP:[acyl-carrier-protein] transferase (EC 2.3.1.0), encoded by kb|g.216537.CDS.2265.
- fa11coa + 1-isoheptadecanoyl-sn-glycerol 3-phosphate -> 1,2-diisoheptadecanoyl-sn-glycerol 3-phosphate + CoA in the cytosol_0. isoheptadecanoyl-1-acylglycerol-3-phosphate O-acyltransferase (EC 2.3.1.51), encoded by kb|g.216537.CDS.596 or kb|g.216537.CDS.2315 or kb|g.216537.CDS.3239.
- ATP + 1,2-Diisoheptadecanoyl-sn-glycerol <-> 1,2-diisoheptadecanoyl-sn-glycerol 3-phosphate + ADP in the cytosol_0. isoheptadecanoyl-Diacylglycerol kinase (EC 2.7.1.107), encoded by kb|g.216537.CDS.2008.
- 1,2-diisoheptadecanoyl-sn-glycerol 3-phosphate + CTP <-> CDP-1,2-diisoheptadecanoylglycerol + PPi in the cytosol_0. isoheptadecanoyl-phosphatidate cytidylyltransferase (EC 2.7.7.41), encoded by kb|g.216537.CDS.587.
- CDP-1,2-diisoheptadecanoylglycerol + L-Serine -> H+ + Diisoheptadecanoylphosphatidylserine + CMP in the cytosol_0. isoheptadecanoyl-CDPdiacylglycerol-serine O-phosphatidyltransferase (EC 2.7.8.8), encoded by kb|g.216537.CDS.2962.
- 2 H+ + Diisoheptadecanoylphosphatidylserine <-> Diisoheptadecanoylphosphatidylethanolamine + CO2 in the cytosol_0. isoheptadecanoyl-phosphatidylserine decarboxylase (EC 4.1.1.65), encoded by kb|g.216537.CDS.579.
- Glycerol-3-phosphate + fa11coa -> 1-isoheptadecanoyl-sn-glycerol 3-phosphate + CoA in the cytosol_0. isoheptadecanoyl-glycerol-3-phosphate O-acyltransferase (EC 2.3.1.15), encoded by kb|g.216537.CDS.2191 and kb|g.216537.CDS.602.
- 4-methyl-3-oxo-hexanoyl-ACP + H+ + NADPH <-> NADP + 4-methyl-3-hydroxy-hexanoyl-ACP in the cytosol_0. 4-methyl-3-oxo-hexanoyl-ACP:NADP+ oxidoreductase (EC 1.1.1.0), encoded by kb|g.216537.CDS.209 or kb|g.216537.CDS.2863 or kb|g.216537.CDS.1453 or kb|g.216537.CDS.2838 or kb|g.216537.CDS.3014 or kb|g.216537.CDS.3563 or kb|g.216537.CDS.556 or kb|g.216537.CDS.13 or kb|g.216537.CDS.3179 or kb|g.216537.CDS.361 or kb|g.216537.CDS.2454.
- 4-methyl-3-hydroxy-hexanoyl-ACP <-> H2O + 4-methyl-trans-hex-2-enoyl-ACP in the cytosol_0. 4-methyl-3-hydroxy-hexanoyl-ACP hydro-lyase (EC 4.2.1.0), encoded by kb|g.216537.CDS.2975.
- H+ + 4-methyl-trans-hex-2-enoyl-ACP + NADH -> NAD + 4-methyl-hexanoyl-ACP in the cytosol_0. 4-methyl-trans-hex-2-enoyl-ACP:NAD+ oxidoreductase (A-specific) (EC 1.3.1.0), encoded by unknown gene.
- H+ + Malonyl-acyl-carrierprotein- + 4-methyl-hexanoyl-ACP -> ACP + CO2 + 6-methyl-3-oxo-octanoyl-ACP in the cytosol_0. 4-methyl-hexanoyl-ACP:malonyl-[acyl-carrier-protein] C-acyltransferase (decarboxylating) (EC 2.3.1.0), encoded by (kb|g.216537.CDS.2341 or kb|g.216537.CDS.1451 or kb|g.216537.CDS.2576) and kb|g.216537.CDS.2125.
- H+ + 6-methyl-3-oxo-octanoyl-ACP + NADPH <-> 6-methyl-3-hydroxy-octanoyl-ACP + NADP in the cytosol_0. 6-methyl-3-oxo-octanoyl-ACP:NADP+ oxidoreductase (EC 1.1.1.0), encoded by kb|g.216537.CDS.209 or kb|g.216537.CDS.2863 or kb|g.216537.CDS.1453 or kb|g.216537.CDS.2838 or kb|g.216537.CDS.3014 or kb|g.216537.CDS.3563 or kb|g.216537.CDS.556 or kb|g.216537.CDS.13 or kb|g.216537.CDS.3179 or kb|g.216537.CDS.361 or kb|g.216537.CDS.2454.
- 6-methyl-3-hydroxy-octanoyl-ACP <-> H2O + 6-methyl-trans-oct-2-enoyl-ACP in the cytosol_0. 6-methyl-3-hydroxy-octanoyl-ACP hydro-lyase (EC 4.2.1.0), encoded by kb|g.216537.CDS.2975.
- H+ + NADH + 6-methyl-trans-oct-2-enoyl-ACP -> 6-methyl-octanoyl-ACP + NAD in the cytosol_0. 6-methyl-trans-oct-2-enoyl-ACP:NAD+ oxidoreductase (A-specific) (EC 1.3.1.0), encoded by unknown gene.
- H+ + 6-methyl-octanoyl-ACP + Malonyl-acyl-carrierprotein- -> ACP + CO2 + 8-methyl-3-oxo-decanoyl-ACP in the cytosol_0. 6-methyl-octanoyl-ACP:malonyl-[acyl-carrier-protein] C-acyltransferase (decarboxylating) (EC 2.3.1.0), encoded by (kb|g.216537.CDS.2341 or kb|g.216537.CDS.1451 or kb|g.216537.CDS.2576) and kb|g.216537.CDS.2125.
- H+ + 8-methyl-3-oxo-decanoyl-ACP + NADPH <-> NADP + 8-methyl-3-hydroxy-decanoyl-ACP in the cytosol_0. 8-methyl-3-oxo-decanoyl-ACP:NADP+ oxidoreductase (EC 1.1.1.0), encoded by kb|g.216537.CDS.209 or kb|g.216537.CDS.2863 or kb|g.216537.CDS.1453 or kb|g.216537.CDS.2838 or kb|g.216537.CDS.3014 or kb|g.216537.CDS.3563 or kb|g.216537.CDS.556 or kb|g.216537.CDS.13 or kb|g.216537.CDS.3179 or kb|g.216537.CDS.361 or kb|g.216537.CDS.2454.
- 8-methyl-3-hydroxy-decanoyl-ACP <-> 8-methyl-trans-dec-2-enoyl-ACP + H2O in the cytosol_0. 8-methyl-3-hydroxy-decanoyl-ACP hydro-lyase (EC 4.2.1.0), encoded by kb|g.216537.CDS.2975.
- 8-methyl-trans-dec-2-enoyl-ACP + H+ + NADPH -> 8-methyl-decanoyl-ACP + NADP in the cytosol_0. 8-methyl-trans-dec-2-enoyl-ACP:NADP+ oxidoreductase (A-specific) (EC 1.3.1.0), encoded by unknown gene.
- 8-methyl-decanoyl-ACP + H+ + Malonyl-acyl-carrierprotein- -> ACP + CO2 + 10-methyl-3-oxo-dodecanoyl-ACP in the cytosol_0. 8-methyl-decanoyl-ACP:malonyl-[acyl-carrier-protein] C-acyltransferase (decarboxylating) (EC 2.3.1.0), encoded by (kb|g.216537.CDS.2341 or kb|g.216537.CDS.1451 or kb|g.216537.CDS.2576) and kb|g.216537.CDS.2125.
- H+ + 10-methyl-3-oxo-dodecanoyl-ACP + NADPH <-> 10-methyl-3-hydroxy-dodecanoyl-ACP + NADP in the cytosol_0. 10-methyl-3-oxo-dodecanoyl-ACP:NADP+ oxidoreductase (EC 1.1.1.0), encoded by kb|g.216537.CDS.209 or kb|g.216537.CDS.2863 or kb|g.216537.CDS.1453 or kb|g.216537.CDS.2838 or kb|g.216537.CDS.3014 or kb|g.216537.CDS.3563 or kb|g.216537.CDS.556 or kb|g.216537.CDS.13 or kb|g.216537.CDS.3179 or kb|g.216537.CDS.361 or kb|g.216537.CDS.2454.
- 10-methyl-3-hydroxy-dodecanoyl-ACP <-> H2O + 10-methyl-trans-dodec-2-enoyl-ACP in the cytosol_0. 10-methyl-3-hydroxy-dodecanoyl-ACP hydro-lyase (EC 4.2.1.0), encoded by kb|g.216537.CDS.2975.
- H+ + NADH + 10-methyl-trans-dodec-2-enoyl-ACP -> 10-methyl-dodecanoyl-ACP + NAD in the cytosol_0. 10-methyl-trans-dodec-2-enoyl-ACP:NAD+ oxidoreductase (A-specific) (EC 1.3.1.0), encoded by unknown gene.
- 10-methyl-dodecanoyl-ACP + H+ + Malonyl-acyl-carrierprotein- -> ACP + CO2 + 12-methyl-3-oxo-tetra-decanoyl-ACP in the cytosol_0. 10-methyl-dodecanoyl-ACP:malonyl-[acyl-carrier-protein] C-acyltransferase (decarboxylating) (EC 2.3.1.0), encoded by (kb|g.216537.CDS.2341 or kb|g.216537.CDS.1451 or kb|g.216537.CDS.2576) and kb|g.216537.CDS.2125.
- H+ + 12-methyl-3-oxo-tetra-decanoyl-ACP + NADPH <-> 12-methyl-3-hydroxy-tetra-decanoyl-ACP + NADP in the cytosol_0. 12-methyl-3-oxo-tetra-decanoyl-ACP:NADP+ oxidoreductase (EC 1.1.1.0), encoded by kb|g.216537.CDS.209 or kb|g.216537.CDS.2863 or kb|g.216537.CDS.1453 or kb|g.216537.CDS.2838 or kb|g.216537.CDS.3014 or kb|g.216537.CDS.3563 or kb|g.216537.CDS.556 or kb|g.216537.CDS.13 or kb|g.216537.CDS.3179 or kb|g.216537.CDS.361 or kb|g.216537.CDS.2454.
- 12-methyl-3-hydroxy-tetra-decanoyl-ACP <-> H2O + 12-methyl-trans-tetra-dec-2-enoyl-ACP in the cytosol_0. 12-methyl-3-hydroxy-tetra-decanoyl-ACP hydro-lyase (EC 4.2.1.0), encoded by kb|g.216537.CDS.2975.
- H+ + NADH + 12-methyl-trans-tetra-dec-2-enoyl-ACP -> 12-methyl-tetra-decanoyl-ACP + NAD in the cytosol_0. 12-methyl-trans-tetra-dec-2-enoyl-ACP:NAD+ oxidoreductase (A-specific) (EC 1.3.1.0), encoded by unknown gene.
- 12-methyl-tetra-decanoyl-ACP + H+ + Malonyl-acyl-carrierprotein- -> ACP + CO2 + 14-methyl-3-oxo-hexa-decanoyl-ACP in the cytosol_0. 12-methyl-tetra-decanoyl-ACP:malonyl-[acyl-carrier-protein] C-acyltransferase (decarboxylating) (EC 2.3.1.0), encoded by (kb|g.216537.CDS.2341 or kb|g.216537.CDS.1451 or kb|g.216537.CDS.2576) and kb|g.216537.CDS.2125.